Ubiquinone and other terpenoid-quinone biosynthesis in an organism or community that the file does not name
Subsystem of MEint1091 (celawson87/reverseEcology), a genome-scale metabolic model of an organism or community that the file does not name. It holds 4 reactions and 5 genes.
The model file names no subsystems; reactions are grouped by the subsystem or pathway that their identifiers have in BiGG, VMH, KEGG or MetaCyc, so a group may be only a fragment of its pathway.

- 2-Oxoglutarate + L-Tyrosine <-> L-Glutamate + p-hydroxyphenylpyruvate in the cytosol. L-Tyrosine:2-oxoglutarate aminotransferase (EC 2.6.1.1, 2.6.1.5, 2.6.1.57), encoded by MEint1091_CDS_2790 and unknown gene.
- 2-Oxoglutarate + Isochorismate + H+ -> CO2 + 2-Succinyl-5-enolpyruvyl-6-hydroxy-3-cyclohexene-1-carboxylate in the cytosol. 2-succinyl-5-enolpyruvyl-6-hydroxy-3-cyclohexene-1-carboxylate (EC 2.2.1.9), encoded by MEint1091_CDS_2744.
- Succinylbenzoyl-CoA + H+ -> H2O + 1,4-Dihydroxy-2-naphthoyl-CoA in the cytosol. rxn05024 (EC 4.1.3.36), encoded by MEint1091_CDS_3232.
- NADPH + H+ + 2-Octaprenylphenol + O2 -> H2O + 2-Octaprenyl-6-hydroxyphenol + NADP in the cytosol. rxn03394 (EC 1.14.13.-), encoded by MEint1091_CDS_3622 or MEint1091_CDS_2427.